SsalmonicidaATCC50377 (maureencarey/paradigm): Glycerophospholipid metabolism
Organism: an organism or community that the file does not name
81 reactions and 17 genes.
The model file names no subsystems; reactions are grouped by the subsystem or pathway that their identifiers have in BiGG, VMH, KEGG or MetaCyc, so a group may be only a fragment of its pathway.

1. 1-octadecanoyl-sn-glycerol 3-phosphate O-acyltransferase (n-C18:0), EC 2.3.1.51
   1-octadecanoyl-sn-glycerol 3-phosphate + Octadecanoyl-ACP (n-C18:0ACP) -> Acyl carrier protein + 1,2-dioctadecanoyl-sn-glycerol 3-phosphate  (cytoplasm)
   Genes: SS50377_18755-t26_1-p1

2. CDP-diacylglycerol synthetase (n-C18:0), EC 2.7.7.41
   CTP + H+ + 1,2-dioctadecanoyl-sn-glycerol 3-phosphate -> CDP-1,2-dioctadecanoylglycerol + Diphosphate  (cytoplasm)
   Genes: SS50377_16205-t26_1-p1

3. Phosphatidylglycerol synthase (n-C18:0), EC 2.7.8.5
   CDP-1,2-dioctadecanoylglycerol + Glycerol 3-phosphate -> CMP + H+ + Phosphatidylglycerophosphate (dioctadecanoyl, n-C18:0)  (cytoplasm)
   Genes: SS50377_15571-t26_1-p1

4. Phosphatidate phosphatase (n-C18:0)
   H2O + 1,2-dioctadecanoyl-sn-glycerol 3-phosphate -> 1 2 Diacyl sn glycerol dioctadecanoyl n C180 + Phosphate  (cytoplasm)

5. Acylphosphatase (C14:0)
   H2O + Tetradecanoyl-phosphate (n-C14:0) -> 2 H+ + Phosphate + Tetradecanoate (n-C14:0)  (cytoplasm)
   Genes: SS50377_14383-t26_1-p1

6. 2-acyl-glycerophospho-ethanolamine acyltransferase (n-C14:0)
   2-Acyl-sn-glycero-3-phosphoethanolamine (n-C14:0) + ATP + Tetradecanoate (n-C14:0) -> AMP + Phosphatidylethanolamine (ditetradecanoyl, n-C14:0) + Diphosphate  (cytoplasm)
   Genes: SS50377_12250-t26_1-p1 or SS50377_14794-t26_1-p1

7. 2-acyl-glycerophospho-glycerol acyltransferase (n-C14:0)
   2-Acyl-sn-glycero-3-phosphoglycerol (n-C14:0) + ATP + Tetradecanoate (n-C14:0) -> AMP + Phosphatidylglycerol (ditetradecanoyl, n-C14:0) + Diphosphate  (cytoplasm)
   Genes: SS50377_12250-t26_1-p1 or SS50377_14794-t26_1-p1

8. Acylphosphatase (C16:0)
   H2O + Hexadecanoyl-phosphate (n-C16:0) -> 2 H+ + Hexadecanoate (n-C16:0) + Phosphate  (cytoplasm)
   Genes: SS50377_14383-t26_1-p1

9. 2-acyl-glycerophospho-ethanolamine acyltransferase (n-C16:0), EC 2.3.1.40
   2-Acyl-sn-glycero-3-phosphoethanolamine (n-C16:0) + ATP + Hexadecanoate (n-C16:0) -> AMP + Phosphatidylethanolamine (dihexadecanoyl, n-C16:0) + Diphosphate  (cytoplasm)
   Genes: SS50377_12250-t26_1-p1 or SS50377_14794-t26_1-p1

10. 2-acyl-glycerophospho-glycerol acyltransferase (n-C16:0)
   2-Acyl-sn-glycero-3-phosphoglycerol (n-C16:0) + ATP + Hexadecanoate (n-C16:0) -> AMP + Phosphatidylglycerol (dihexadecanoyl, n-C16:0) + Diphosphate  (cytoplasm)
   Genes: SS50377_12250-t26_1-p1 or SS50377_14794-t26_1-p1

11. Acylphosphatase (C16:1)
   H2O + Hexadecanoyl-phosphate (n-C16:1) -> 2 H+ + Hexadecenoate (n-C16:1) + Phosphate  (cytoplasm)
   Genes: SS50377_14383-t26_1-p1

12. 2-acyl-glycerophospho-glycerol acyltransferase (n-C16:1)
   2-Acyl-sn-glycero-3-phosphoglycerol (n-C16:1) + ATP + Hexadecenoate (n-C16:1) -> AMP + Phosphatidylglycerol (dihexadec-9-enoyl, n-C16:1) + Diphosphate  (cytoplasm)
   Genes: SS50377_12250-t26_1-p1 or SS50377_14794-t26_1-p1

13. 2-acyl-glycerophospho-ethanolamine acyltransferase (n-C16:1)
   2-Acyl-sn-glycero-3-phosphoethanolamine (n-C16:1) + ATP + Hexadecenoate (n-C16:1) -> AMP + Phosphatidylethanolamine (dihexadec-9enoyl, n-C16:1) + Diphosphate  (cytoplasm)
   Genes: SS50377_12250-t26_1-p1 or SS50377_14794-t26_1-p1

14. 1-acylglycerophosphoethanolamine O-acyltransferase (18:0/18:3(5Z,12Z,15Z))
   1-Acyl-sn-glycero-3-phosphoethanolamine (n-C18:0) + Pinolenyl-coa -> CoA + Phosphatidylethanolamine (18:0/18:3(5Z,9Z,12Z))  (cytoplasm)
   Genes: SS50377_18755-t26_1-p1

15. 1-acylglycerophosphoethanolamine O-acyltransferase (18:1(9Z)/18:2(9Z,12Z))
   1-Acyl-sn-glycero-3-phosphoethanolamine (18:1(9Z)) + Linoleic coenzyme A -> CoA + Phosphatidylethanolamine (18:1(9Z)/18:2(9Z,12Z))  (cytoplasm)
   Genes: SS50377_18755-t26_1-p1

16. 1-acylglycerophosphoethanolamine O-acyltransferase (18:1(9Z)/18:3(5Z,12Z,15Z))
   1-Acyl-sn-glycero-3-phosphoethanolamine (18:1(9Z)) + Pinolenyl-coa -> CoA + Phosphatidylethanolamine (18:1(9Z)/18:3(5Z,9Z,12Z))  (cytoplasm)
   Genes: SS50377_18755-t26_1-p1

17. CDP-diacylglycerol synthetase (18:1(9Z)/16:0)
   CTP + 3 H+ + 1-(9Z)-octadecenoyl,2-hexadecanoyl-sn-glycerol 3-phosphate -> CDP-1-(11Z)-octadecenoyl,2-hexadecanoyl-sn-glycerol + Diphosphate  (cytoplasm)
   Genes: SS50377_16205-t26_1-p1

18. Phosphatidylglycerolphosphate synthase (18:1(9Z)/16:0)
   CDP-1-(11Z)-octadecenoyl,2-hexadecanoyl-sn-glycerol + Glycerol 3-phosphate -> CMP + Phosphatidylglycerophosphate (1-(9Z)-octadecenoyl,2-hexadecanoyl, 18:1(9Z)/16:0)  (cytoplasm)
   Genes: SS50377_15571-t26_1-p1

19. 1-tetradec-7-enoyl-sn-glycerol 3-phosphate O-acyltransferase (n-C14:1), EC 2.3.1.51
   1-tetradec-7-enoyl-sn-glycerol 3-phosphate + Cis-tetradec-7-enoyl-[acyl-carrier protein] (n-C14:1) -> Acyl carrier protein + 1,2-ditetradec-7-enoyl-sn-glycerol 3-phosphate  (cytoplasm)
   Genes: SS50377_18755-t26_1-p1

20. CDP-diacylglycerol synthetase (n-C14:1), EC 2.7.7.41
   CTP + H+ + 1,2-ditetradec-7-enoyl-sn-glycerol 3-phosphate -> CDP-1,2-ditetradec-7-enoylglycerol + Diphosphate  (cytoplasm)
   Genes: SS50377_16205-t26_1-p1

21. Phosphatidylglycerol synthase (n-C14:1)
   CDP-1,2-ditetradec-7-enoylglycerol + Glycerol 3-phosphate -> CMP + H+ + Phosphatidylglycerophosphate (ditetradec-7-enoyl, n-C14:1)  (cytoplasm)
   Genes: SS50377_15571-t26_1-p1

22. 1-acylglycerophosphoethanolamine O-acyltransferase (18:1(11Z)/18:1(9Z))
   1-Acyl-sn-glycero-3-phosphoethanolamine (18:1(11Z)) + (9Z)-octadecenoyl-coa -> CoA + Phosphatidylethanolamine (18:1(11Z)/18:1(9Z))  (cytoplasm)
   Genes: SS50377_18755-t26_1-p1

23. 1-hexadec-7-enoyl-sn-glycerol 3-phosphate O-acyltransferase (n-C16:1), EC 2.3.1.51
   1-hexadec-9-enoyl-sn-glycerol 3-phosphate + Cis-hexadec-9-enoyl-[acyl-carrier protein] (n-C16:1) -> Acyl carrier protein + 1,2-dihexadec-9-enoyl-sn-glycerol 3-phosphate  (cytoplasm)
   Genes: SS50377_18755-t26_1-p1

24. CDP-diacylglycerol synthetase (n-C16:1), EC 2.7.7.41
   CTP + H+ + 1,2-dihexadec-9-enoyl-sn-glycerol 3-phosphate -> CDP-1,2-dihexadec-9-enoylglycerol + Diphosphate  (cytoplasm)
   Genes: SS50377_16205-t26_1-p1

25. Phosphatidylglycerol synthase (n-C16:1), EC 2.7.8.5
   CDP-1,2-dihexadec-9-enoylglycerol + Glycerol 3-phosphate -> CMP + H+ + Phosphatidylglycerophosphate (dihexadec-9-enoyl, n-C16:1)  (cytoplasm)
   Genes: SS50377_15571-t26_1-p1

26. Acylphosphatase (C14:1)
   H2O + Tetradecanoyl-phosphate (n-C14:1) -> 2 H+ + Phosphate + Tetradecenoate (n-C14:1)  (cytoplasm)
   Genes: SS50377_14383-t26_1-p1

27. 2-acyl-glycerophospho-glycerol acyltransferase (n-C14:1)
   2-Acyl-sn-glycero-3-phosphoglycerol (n-C14:1) + ATP + Tetradecenoate (n-C14:1) -> AMP + Phosphatidylglycerol (ditetradec-7-enoyl, n-C14:1) + Diphosphate  (cytoplasm)
   Genes: SS50377_12250-t26_1-p1 or SS50377_14794-t26_1-p1

28. 2-acyl-glycerophospho-ethanolamine acyltransferase (n-C14:1)
   2-Acyl-sn-glycero-3-phosphoethanolamine (n-C14:1) + ATP + Tetradecenoate (n-C14:1) -> AMP + Phosphatidylethanolamine (ditetradec-7-enoyl, n-C14:1) + Diphosphate  (cytoplasm)
   Genes: SS50377_12250-t26_1-p1 or SS50377_14794-t26_1-p1

29. phospholipase A2
   H2O + Phosphatidylethanolamine (ditetradec-7-enoyl, n-C14:1) -> 1 Acyl sn glycero 3 phosphoethanolamine n C141 + H+ + Tetradecenoate (n-C14:1)  (cytoplasm)

30. lysophospholipase
   1 Acyl sn glycero 3 phosphoethanolamine n C141 + H2O -> Sn-Glycero-3-phosphoethanolamine + H+ + Tetradecenoate (n-C14:1)  (cytoplasm)

31. Glycerophosphodiester phosphodiesterase (Glycerophosphoethanolamine), EC 3.1.4.2, 3.1.4.46
   Sn-Glycero-3-phosphoethanolamine + H2O -> Ethanolamine + Glycerol 3-phosphate + H+  (cytoplasm)
   Genes: SS50377_11058 or SS50377_16722-t26_1-p1 or SS50377_11046 or SS50377_17887

32. Ethanolamine kinase, EC 2.7.1.82
   ATP + Ethanolamine -> ADP + Ethanolamine phosphate + H+  (cytoplasm)
   Genes: SS50377_16725

33. Phosphatidylglycerol synthase (n-C18:1), EC 2.7.8.5
   CDP-1,2-dioctadec-11-enoylglycerol + Glycerol 3-phosphate -> CMP + H+ + Phosphatidylglycerophosphate (dioctadec-11-enoyl, n-C18:1)  (cytoplasm)
   Genes: SS50377_15571-t26_1-p1

34. Phosphatidylglycerol synthase (n-C12:0), EC 2.7.8.5
   CDP-1,2-didodecanoylglycerol + Glycerol 3-phosphate -> CMP + H+ + Phosphatidylglycerophosphate (didodecanoyl, n-C12:0)  (cytoplasm)
   Genes: SS50377_15571-t26_1-p1

35. Phosphatidylglycerolphosphate synthase (18:1(11Z)/16:0)
   CDP-1-(9Z)-octadecenoyl,2-hexadecanoyl-sn-glycerol + Glycerol 3-phosphate -> CMP + Phosphatidylglycerophosphate (1-(11Z)-octadecenoyl,2-hexadecanoyl, 18:1(11Z)/16:0)  (cytoplasm)
   Genes: SS50377_15571-t26_1-p1

36. Phosphatidylglycerol synthase (n-C14:0)
   CDP-1,2-ditetradecanoylglycerol + Glycerol 3-phosphate -> CMP + H+ + Phosphatidylglycerophosphate (ditetradecanoyl, n-C14:0)  (cytoplasm)
   Genes: SS50377_15571-t26_1-p1

37. Phosphatidylglycerol synthase (n-C16:0), EC 2.7.8.5
   CDP-1,2-dihexadecanoylglycerol + Glycerol 3-phosphate -> CMP + H+ + Phosphatidylglycerophosphate (dihexadecanoyl, n-C16:0)  (cytoplasm)
   Genes: SS50377_15571-t26_1-p1

38. 1-acylglycerophosphoethanolamine O-acyltransferase (18:1(11Z)/18:2(9Z,12Z))
   1-Acyl-sn-glycero-3-phosphoethanolamine (18:1(11Z)) + Linoleic coenzyme A -> CoA + Phosphatidylethanolamine (18:1(11Z)/18:2(9Z,12Z))  (cytoplasm)
   Genes: SS50377_18755-t26_1-p1

39. 1-acylglycerophosphoethanolamine O-acyltransferase (18:1(11Z)/18:3(5Z,12Z,15Z))
   1-Acyl-sn-glycero-3-phosphoethanolamine (18:1(11Z)) + Pinolenyl-coa -> CoA + Phosphatidylethanolamine (18:1(11Z)/18:3(5Z,9Z,12Z))  (cytoplasm)
   Genes: SS50377_18755-t26_1-p1

40. 1-acylglycerophosphoethanolamine O-acyltransferase (18:1(11Z)/18:4(5Z,9Z,12Z,15Z))
   1-Acyl-sn-glycero-3-phosphoethanolamine (18:1(11Z)) + Coniferonyl-coa -> CoA + Phosphatidylethanolamine (18:1(11Z)/18:4(5Z,9Z,12Z,15Z))  (cytoplasm)
   Genes: SS50377_18755-t26_1-p1

41. 1-acylglycerophosphoethanolamine O-acyltransferase (18:2(9Z,12Z)/18:3(5Z,12Z,15Z))
   1-Acyl-sn-glycero-3-phosphoethanolamine (18:2(9Z,12Z)) + Pinolenyl-coa -> CoA + Phosphatidylethanolamine (18:2(9Z,12Z)/18:3(5Z,9Z,12Z))  (cytoplasm)
   Genes: SS50377_18755-t26_1-p1

42. CDP-diacylglycerol synthetase (18:1(11Z)/16:0)
   CTP + 3 H+ + 1-(11Z)-octadecenoyl,2-hexadecanoyl-sn-glycerol 3-phosphate -> CDP-1-(9Z)-octadecenoyl,2-hexadecanoyl-sn-glycerol + Diphosphate  (cytoplasm)
   Genes: SS50377_16205-t26_1-p1

43. 1-tetradecanoyl-sn-glycerol 3-phosphate O-acyltransferase (n-C12:0), EC 2.3.1.51
   1-dodecanoyl-sn-glycerol 3-phosphate + Dodecanoyl-ACP (n-C12:0ACP) -> Acyl carrier protein + 1,2-didodecanoyl-sn-glycerol 3-phosphate  (cytoplasm)
   Genes: SS50377_18755-t26_1-p1

44. CDP-diacylglycerol synthetase (n-C12:0), EC 2.7.7.41
   CTP + H+ + 1,2-didodecanoyl-sn-glycerol 3-phosphate -> CDP-1,2-didodecanoylglycerol + Diphosphate  (cytoplasm)
   Genes: SS50377_16205-t26_1-p1

45. 1-tetradecanoyl-sn-glycerol 3-phosphate O-acyltransferase (n-C14:0), EC 2.3.1.51
   1-tetradecanoyl-sn-glycerol 3-phosphate + Myristoyl-ACP (n-C14:0ACP) -> Acyl carrier protein + 1,2-ditetradecanoyl-sn-glycerol 3-phosphate  (cytoplasm)
   Genes: SS50377_18755-t26_1-p1

46. CDP-diacylglycerol synthetase (n-C14:0), EC 2.7.7.41
   CTP + H+ + 1,2-ditetradecanoyl-sn-glycerol 3-phosphate -> CDP-1,2-ditetradecanoylglycerol + Diphosphate  (cytoplasm)
   Genes: SS50377_16205-t26_1-p1

47. 1-hexadecanoyl-sn-glycerol 3-phosphate O-acyltransferase (n-C16:0), EC 2.3.1.51
   1-hexadecanoyl-sn-glycerol 3-phosphate + Palmitoyl-ACP (n-C16:0ACP) -> Acyl carrier protein + 1,2-dihexadecanoyl-sn-glycerol 3-phosphate  (cytoplasm)
   Genes: SS50377_10543-t26_1-p1 or SS50377_18755-t26_1-p1

48. CDP-diacylglycerol synthetase (n-C16:0), EC 2.7.7.41
   CTP + H+ + 1,2-dihexadecanoyl-sn-glycerol 3-phosphate -> CDP-1,2-dihexadecanoylglycerol + Diphosphate  (cytoplasm)
   Genes: SS50377_16205-t26_1-p1

49. 1-octadec-7-enoyl-sn-glycerol 3-phosphate O-acyltransferase (n-C18:1), EC 2.3.1.51
   1-octadec-11-enoyl-sn-glycerol 3-phosphate + Cis-octadec-11-enoyl-[acyl-carrier protein] (n-C18:1) -> Acyl carrier protein + 1,2-dioctadec-11-enoyl-sn-glycerol 3-phosphate  (cytoplasm)
   Genes: SS50377_18755-t26_1-p1

50. CDP-diacylglycerol synthetase (n-C18:1), EC 2.7.7.41
   CTP + H+ + 1,2-dioctadec-11-enoyl-sn-glycerol 3-phosphate -> CDP-1,2-dioctadec-11-enoylglycerol + Diphosphate  (cytoplasm)
   Genes: SS50377_16205-t26_1-p1

51. CDP-Diacylglycerol pyrophostatase (n-C18:1), EC 3.6.1.26
   CDP-1,2-dioctadec-11-enoylglycerol + H2O -> CMP + 2 H+ + 1,2-dioctadec-11-enoyl-sn-glycerol 3-phosphate  (cytoplasm)

52. Phosphatidylserine syntase (n-C18:1), EC 2.7.8.8
   CDP-1,2-dioctadec-11-enoylglycerol + L-Serine -> CMP + H+ + Phosphatidylserine (dioctadec-11-enoyl, n-C18:1)  (cytoplasm)

53. Phosphatidylserine decarboxylase (n-C18:1), EC 4.1.1.65
   H+ + Phosphatidylserine (dioctadec-11-enoyl, n-C18:1) -> CO2 + Phosphatidylethanolamine (dioctadec-11-enoyl, n-C18:1)  (cytoplasm)

54. Acylphosphatase (C12:0)
   Dodecanoly-phosphate (n-C12:0) + H2O -> Dodecanoate (n-C12:0) + 2 H+ + Phosphate  (cytoplasm)
   Genes: SS50377_14383-t26_1-p1

55. 2-acyl-glycerophospho-glycerol acyltransferase (n-C12:0)
   2-Acyl-sn-glycero-3-phosphoglycerol (n-C12:0) + ATP + Dodecanoate (n-C12:0) -> AMP + Phosphatidylglycerol (didodecanoyl, n-C12:0) + Diphosphate  (cytoplasm)
   Genes: SS50377_12250-t26_1-p1 or SS50377_14794-t26_1-p1

56. 2-acyl-glycerophospho-ethanolamine acyltransferase (n-C12:0)
   2-Acyl-sn-glycero-3-phosphoethanolamine (n-C12:0) + ATP + Dodecanoate (n-C12:0) -> AMP + Phosphatidylethanolamine (didodecanoyl, n-C12:0) + Diphosphate  (cytoplasm)
   Genes: SS50377_12250-t26_1-p1 or SS50377_14794-t26_1-p1

57. phospholipase A2
   H2O + Phosphatidylethanolamine (didodecanoyl, n-C12:0) -> 1 Acyl sn glycero 3 phosphoethanolamine n C120 + Dodecanoate (n-C12:0) + H+  (cytoplasm)

58. lysophospholipase
   1 Acyl sn glycero 3 phosphoethanolamine n C120 + H2O -> Dodecanoate (n-C12:0) + Sn-Glycero-3-phosphoethanolamine + H+  (cytoplasm)

59. Acylphosphatase (C18:0)
   H2O + Octadecanoyl-phosphate (n-C18:0) -> 2 H+ + Octadecanoate (n-C18:0) + Phosphate  (cytoplasm)
   Genes: SS50377_14383-t26_1-p1

60. 2-acyl-glycerophospho-glycerol acyltransferase (n-C18:0)
   2-Acyl-sn-glycero-3-phosphoglycerol (n-C18:0) + ATP + Octadecanoate (n-C18:0) -> AMP + Phosphatidylglycerol (dioctadecanoyl, n-C18:0) + Diphosphate  (cytoplasm)
   Genes: SS50377_12250-t26_1-p1 or SS50377_14794-t26_1-p1

61. 2-acyl-glycerophospho-ethanolamine acyltransferase (n-C18:0), EC 2.3.1.40
   2-Acyl-sn-glycero-3-phosphoethanolamine (n-C18:0) + ATP + Octadecanoate (n-C18:0) -> AMP + Phosphatidylethanolamine (dioctadecanoyl, n-C18:0) + Diphosphate  (cytoplasm)
   Genes: SS50377_12250-t26_1-p1 or SS50377_14794-t26_1-p1

62. Acylphosphatase (C18:1)
   H2O + Octadecanoyl-phosphate (n-C18:1) -> 2 H+ + Octadecenoate (n-C18:1) + Phosphate  (cytoplasm)
   Genes: SS50377_14383-t26_1-p1

63. 2-acyl-glycerophospho-ethanolamine acyltransferase (n-C18:1)
   2-Acyl-sn-glycero-3-phosphoethanolamine (n-C18:1) + ATP + Octadecenoate (n-C18:1) -> AMP + Phosphatidylethanolamine (dioctadec-11-enoyl, n-C18:1) + Diphosphate  (cytoplasm)
   Genes: SS50377_12250-t26_1-p1 or SS50377_14794-t26_1-p1

64. 2-acyl-glycerophospho-glycerol acyltransferase (n-C18:1)
   2-Acyl-sn-glycero-3-phosphoglycerol (n-C18:1) + ATP + Octadecenoate (n-C18:1) -> AMP + Phosphatidylglycerol (dioctadec-11-enoyl, n-C18:1) + Diphosphate  (cytoplasm)
   Genes: SS50377_12250-t26_1-p1 or SS50377_14794-t26_1-p1

65. phospholipase A2
   H2O + Phosphatidylglycerol (dioctadec-11-enoyl, n-C18:1) -> 1 Acyl sn glycero 3 phosphoglycerol n C181 + H+ + Octadecenoate (n-C18:1)  (cytoplasm)

66. lysophospholipase
   1 Acyl sn glycero 3 phosphoglycerol n C181 + H2O -> Glycerophosphoglycerol + H+ + Octadecenoate (n-C18:1)  (cytoplasm)

67. Glycerophosphodiester phosphodiesterase (Glycerophosphoglycerol), EC 3.1.4.46
   Glycerophosphoglycerol + H2O -> Glycerol 3-phosphate + Glycerol + H+  (cytoplasm)

68. Cardiolipin synthase (n-C18:1)
   2 Phosphatidylglycerol (dioctadec-11-enoyl, n-C18:1) -> Cardiolipin (tetraoctadec-11-enoyl, n-C18:1) + Glycerol  (cytoplasm)

69. CLPNH181pp
   Cardiolipin (tetraoctadec-11-enoyl, n-C18:1) + H2O -> H+ + 1,2-dioctadec-11-enoyl-sn-glycerol 3-phosphate + Phosphatidylglycerol (dioctadec-11-enoyl, n-C18:1)  (cytoplasm)

70. Glycerophosphodiester phosphodiesterase (Glycerophosphocholine), EC 3.1.4.2, 3.1.4.46
   Sn-Glycero-3-phosphocholine + H2O -> Choline + Glycerol 3-phosphate + H+  (cytoplasm)
   Genes: SS50377_16722-t26_1-p1

71. 1-acylglycerophosphoethanolamine O-acyltransferase (18:0/18:1(9Z))
   1-Acyl-sn-glycero-3-phosphoethanolamine (n-C18:0) + (9Z)-octadecenoyl-coa -> CoA + Phosphatidylethanolamine (18:0/18:1(9Z))  (cytoplasm)
   Genes: SS50377_18755-t26_1-p1

72. 1-acylglycerophosphoethanolamine O-acyltransferase (18:0/18:2(9Z,12Z))
   1-Acyl-sn-glycero-3-phosphoethanolamine (n-C18:0) + Linoleic coenzyme A -> CoA + Phosphatidylethanolamine (18:0/18:2(9Z,12Z))  (cytoplasm)
   Genes: SS50377_18755-t26_1-p1

73. 1-acylglycerophosphoethanolamine O-acyltransferase (18:0/18:4(5Z,9Z,12Z,15Z))
   1-Acyl-sn-glycero-3-phosphoethanolamine (n-C18:0) + Coniferonyl-coa -> CoA + Phosphatidylethanolamine (18:0/18:4(5Z,9Z,12Z,15Z))  (cytoplasm)
   Genes: SS50377_18755-t26_1-p1

74. 1-acylglycerophosphoethanolamine O-acyltransferase (18:1(9Z)/18:1(9Z))
   1-Acyl-sn-glycero-3-phosphoethanolamine (18:1(9Z)) + (9Z)-octadecenoyl-coa -> CoA + Phosphatidylethanolamine (18:1(9Z)/18:1(9Z))  (cytoplasm)
   Genes: SS50377_18755-t26_1-p1

75. 1-acylglycerophosphoethanolamine O-acyltransferase (18:1(9Z)/18:4(5Z,9Z,12Z,15Z))
   1-Acyl-sn-glycero-3-phosphoethanolamine (18:1(9Z)) + Coniferonyl-coa -> CoA + Phosphatidylethanolamine (18:1(9Z)/18:4(5Z,9Z,12Z,15Z))  (cytoplasm)
   Genes: SS50377_18755-t26_1-p1

76. Glycerol 3 phosphate dehydrogenase  NAD, EC 1.1.1.94, 1.1.1.8
   Dihydroxyacetone phosphate + H+ + NADH -> Glycerol 3-phosphate + NAD+  (cytoplasm)
   Genes: SS50377_10454

77. Phosphatidylinositol synthase (Homo sapiens), EC 2.7.8.11
   CDP-diacylglycerol(2-) + Myo-Inositol -> CMP + H+ + 1-phosphatidyl-1D-myo-inositol(1-)  (cytoplasm)
   Genes: SS50377_17200

78. Phosphatidylinositol 4-kinase, EC 2.7.1.67
   ATP + 1-phosphatidyl-1D-myo-inositol(1-) -> ADP + H+ + 1-phosphatidyl-1D-myo-inositol 4-phosphate(3-)  (cytoplasm)
   Genes: SS50377_15071 or SS50377_16686

79. Phosphatidylinositol 4-phosphate 5-kinase, EC 2.7.1.68
   ATP + 1-phosphatidyl-1D-myo-inositol 4-phosphate(3-) -> ADP + H+ + Phosphatidylinositol 4,5-bisphosphate  (cytoplasm)
   Genes: SS50377_11612

80. Choline phosphate phosphatase, EC 3.1.3.75
   Choline phosphate + H2O -> Choline + Phosphate  (cytoplasm)

81. Glycerol-3-phosphate oxidase, EC 1.1.3.21
   Dihydroxyacetone phosphate + Hydrogen peroxide -> Glycerol 3-phosphate + O2  (cytoplasm)

Genes: SS50377_12250-t26_1-p1, SS50377_14794-t26_1-p1, SS50377_18755-t26_1-p1, SS50377_14383-t26_1-p1, SS50377_16205-t26_1-p1, SS50377_11058, SS50377_16722-t26_1-p1, SS50377_11046, SS50377_17887, SS50377_15571-t26_1-p1, SS50377_10543-t26_1-p1, SS50377_10454, SS50377_11612, SS50377_15071, SS50377_16686, SS50377_16725, SS50377_17200